Zeatin biosynthesis in Acinetobacter baumannii (strain TCDC-AB0715)
Subsystem of Path2Models BMID000000142428, a genome-scale metabolic model of Acinetobacter baumannii (strain TCDC-AB0715). It holds 1 reaction and 1 gene.
The model assigns no subsystems; reactions are grouped by the KEGG pathway of their KEGG reaction, so a group may be only a fragment of its pathway. Arrows are two-way because the pipeline did not curate directions.

- Dimethylallyl diphosphate + polynucleotide ⇌ diphosphate(3-) + tRNA containing 6-isopentenyladenosine in the intracellular. delta2-isopentenyl-diphosphate:tRNA isopentenyltransferase (EC 2.5.1.75, 2.5.1.8), encoded by ABTW07_2506.